One subsystem of KBase model GCF_000010185.1, a genome-scale metabolic model of Finegoldia magna ATCC 29328: 12 reactions and 2 genes.
The model file names no subsystems; reactions are grouped by the subsystem or pathway that their identifiers have in BiGG, VMH, KEGG or MetaCyc, so a group may be only a fragment of its pathway.

1. L-Tyrosine:2-oxoglutarate aminotransferase, EC 2.6.1.1, 2.6.1.5, 2.6.1.57
   2-Oxoglutarate + L-Tyrosine <=> L-Glutamate + p-hydroxyphenylpyruvate  (cytosol)
   Genes: FMG_RS04055 and FMG_RS01175
   KEGG R00734

2. S-adenosyl-L-methionine:3-(all-trans-octaprenyl)benzene-1,2-diol 2-O-methyltransferase, EC 2.1.1.222
   S-Adenosyl-L-methionine + 2-Octaprenyl-6-hydroxyphenol => S-Adenosyl-homocysteine + H+ + 2-Octaprenyl-6-methoxyphenol  (cytosol)
   KEGG R04988

3. chorismate pyruvate-lyase (4-hydroxybenzoate-forming), EC 4.1.3.40
   Chorismate => Pyruvate + 4-Hydroxybenzoate  (cytosol)
   KEGG R01302

4. all-trans-octaprenyl-diphosphate:4-hydroxybenzoate 3-octaprenyltransferase, EC 2.5.1.-, 2.5.1.39
   4-Hydroxybenzoate + Farnesylfarnesylgeraniol => PPi + H+ + 3-Octaprenyl-4-hydroxybenzoate  (cytosol)
   KEGG R05615

5. 3-octaprenyl-4-hydroxybenzoate carboxy-lyase, EC 4.1.1.-
   H+ + 3-Octaprenyl-4-hydroxybenzoate => CO2 + 2-Octaprenylphenol  (cytosol)
   KEGG R04986

6. Chorismate hydroxymutase, EC 5.4.4.2, 5.4.99.6
   Chorismate => Isochorismate  (cytosol)
   KEGG R01717

7. rxn03397_c0, EC 2.1.1.201
   S-Adenosyl-L-methionine + 2-Octaprenyl-6-methoxy-1,4-benzoquinone => S-Adenosyl-homocysteine + H+ + 2-Octaprenyl-3-methyl-6-methoxy-1,4-benzoquinone  (cytosol)
   KEGG R04990

8. 2-Octaprenyl-3-methyl-6-methoxy-1,4-benzoquinone ,NADPH2:oxygen oxidoreductase, EC 1.14.13.-
   NADPH + O2 + H+ + 2-Octaprenyl-3-methyl-6-methoxy-1,4-benzoquinone => H2O + NADP + 2-Octaprenyl-3-methyl-5-hydroxy-6-methoxy-1,4-benzoquinone  (cytosol)
   KEGG R06146

9. 3-demethylubiquinone-9 3-o-methyltransferase, EC 2.1.1.64
   S-Adenosyl-L-methionine + 2-Octaprenyl-3-methyl-5-hydroxy-6-methoxy-1,4-benzoquinone => S-Adenosyl-homocysteine + H+ + Ubiquinone-8  (cytosol)
   KEGG R05614

10. (1R,6R)-6-hydroxy-2-succinylcyclohexa-2,4-diene-1-carboxylate hydrolyase (2-succinylbenzoate-forming), EC 4.2.1.113
   SHCHC => H2O + Succinylbenzoate  (cytosol)
   KEGG R04031

11. O-Succinylbenzoate:CoA ligase (AMP-forming), EC 6.2.1.26
   ATP + CoA + Succinylbenzoate => PPi + AMP + H+ + Succinylbenzoyl-CoA  (cytosol)
   KEGG R04030

12. O-Succinylbenzoyl-CoA 1,4-dihydroxy-2-naphthoate-lyase, EC 4.1.3.36
   Succinylbenzoyl-CoA => CoA + 1-4-Dihydroxy-2-naphthoate  (cytosol)
   KEGG R04150

Subsystem: Ubiquinone and other terpenoid-quinone biosynthesis